One subsystem of ecModel (SysBioChalmers/EnzymeConstrained_humanModels), a genome-scale metabolic model of Homo sapiens: 916 reactions and 56 genes (part 5 of 6).

reaction | equation | compartment | EC | gene rule | PMID
Fatty Acid Beta Oxidation (C16:4->C16:3), Peroxisomal (No1) | H+ [peroxisome] + NADPH [peroxisome] + 2,4,7,10-Hexadecatetraenoyl Coenzyme A [peroxisome] + 2.924e-05 prot_Q9NUI1 [extracellular] => NADP+ [peroxisome] + 3,7,10-Hexadecatrienoyl Coenzyme A [peroxisome] | several | - | DECR2 | -
Isomerization (C16:3), Peroxisomal (No1) | 3,7,10-Hexadecatrienoyl Coenzyme A [peroxisome] + 1.0175e-05 prot_O75521 [extracellular] => 2,7,10-Hexadecatrienoyl Coenzyme A [peroxisome] | several | - | ECI2 | -
Fatty Acid Beta Oxidation (C16:3->C14:2), Peroxisomal (No1) | CoA [peroxisome] + H2O [peroxisome] + NAD+ [peroxisome] + 2,7,10-Hexadecatrienoyl Coenzyme A [peroxisome] + 1.5288e-07 prot_Q08426 [extracellular] + 1.5288e-07 prot_P09110 [extracellular] + 1.5288e-07 prot_P51659 [extracellular] => acetyl-CoA [peroxisome] + H+ [peroxisome] + NADH [peroxisome] + 5,8-Tetradecadienoyl Coenzyme A [peroxisome] | several | - | ACAA1 and EHHADH and HSD17B4 | -
Fatty Acid Beta Oxidation (C14:2->C12:2), Peroxisomal (No1) | CoA [peroxisome] + H2O [peroxisome] + NAD+ [peroxisome] + O2 [peroxisome] + 5,8-Tetradecadienoyl Coenzyme A [peroxisome] + 1.5288e-07 prot_Q08426 [extracellular] + 1.5288e-07 prot_Q15067 [extracellular] + 1.5288e-07 prot_P09110 [extracellular] + 1.5288e-07 prot_P51659 [extracellular] => acetyl-CoA [peroxisome] + H+ [peroxisome] + H2O2 [peroxisome] + NADH [peroxisome] + 3,6-Dodecadienoyl Coenzyme A [peroxisome] | several | - | ACAA1 and EHHADH and HSD17B4 and ACOX1 | -
Isomerization (C12:2), Peroxisomal (No1) | 3,6-Dodecadienoyl Coenzyme A [peroxisome] + 1.0175e-05 prot_O75521 [extracellular] => 2,6-Dodecadienoyl Coenzyme A [peroxisome] | several | - | ECI2 | -
Beta Oxidation of Long Chain Fatty Acid (No1) | (6Z,9Z,12Z,15Z,18Z,21Z)-tetracosahexaenoyl-CoA [peroxisome] + CoA [peroxisome] + H2O [peroxisome] + NAD+ [peroxisome] + O2 [peroxisome] + 1.4172e-06 prot_Q15067 [extracellular] + 1.4172e-06 prot_P09110 [extracellular] + 1.4172e-06 prot_P51659 [extracellular] => (4Z,7Z,10Z,13Z,16Z,19Z)-docosahexaenoyl-CoA [peroxisome] + acetyl-CoA [peroxisome] + H+ [peroxisome] + H2O2 [peroxisome] + NADH [peroxisome] | several | - | ACAA1 and HSD17B4 and ACOX1 | -
Beta Oxidation of Long Chain Fatty Acid (No1) | (4Z,7Z,10Z,13Z,16Z,19Z)-docosahexaenoyl-CoA [peroxisome] + CoA [peroxisome] + H2O [peroxisome] + NAD+ [peroxisome] + 1.4172e-06 prot_Q15067 [extracellular] + 1.4172e-06 prot_P09110 [extracellular] + 1.4172e-06 prot_P51659 [extracellular] => acetyl-CoA [peroxisome] + H+ [peroxisome] + NADH [peroxisome] + (5Z,8Z,11Z,14Z,17Z)-eicosapentaenoyl-CoA [peroxisome] | several | - | ACAA1 and HSD17B4 and ACOX1 | -
Beta Oxidation of Long Chain Fatty Acid (No1) | CoA [peroxisome] + H2O [peroxisome] + hexacosanoyl-CoA [peroxisome] + NAD+ [peroxisome] + O2 [peroxisome] + 1.4172e-06 prot_Q15067 [extracellular] + 1.4172e-06 prot_P09110 [extracellular] + 1.4172e-06 prot_P51659 [extracellular] => acetyl-CoA [peroxisome] + H+ [peroxisome] + H2O2 [peroxisome] + NADH [peroxisome] + tetracosanoyl-CoA [peroxisome] | several | - | ACAA1 and HSD17B4 and ACOX1 | -
Beta Oxidation of Long Chain Fatty Acid (No1) | 2 CoA [peroxisome] + 2 H2O [peroxisome] + 2 NAD+ [peroxisome] + 2 O2 [peroxisome] + tetracosanoyl-CoA [peroxisome] + 1.4172e-06 prot_Q15067 [extracellular] + 1.4172e-06 prot_P09110 [extracellular] + 1.4172e-06 prot_P51659 [extracellular] => 2 acetyl-CoA [peroxisome] + eicosanoyl-CoA [peroxisome] + 2 H+ [peroxisome] + 2 H2O2 [peroxisome] + 2 NADH [peroxisome] | several | - | ACAA1 and HSD17B4 and ACOX1 | -
Beta Oxidation of Long Chain Fatty Acid (No1) | CoA [peroxisome] + eicosanoyl-CoA [peroxisome] + H2O [peroxisome] + NAD+ [peroxisome] + O2 [peroxisome] + 1.4172e-06 prot_Q15067 [extracellular] + 1.4172e-06 prot_P09110 [extracellular] + 1.4172e-06 prot_P51659 [extracellular] => acetyl-CoA [peroxisome] + H+ [peroxisome] + H2O2 [peroxisome] + NADH [peroxisome] + stearoyl-CoA [peroxisome] | several | - | ACAA1 and HSD17B4 and ACOX1 | -
Beta Oxidation of Long Chain Fatty Acid (No1) | CoA [peroxisome] + H2O [peroxisome] + NAD+ [peroxisome] + O2 [peroxisome] + stearoyl-CoA [peroxisome] + 1.4172e-06 prot_Q15067 [extracellular] + 1.4172e-06 prot_P09110 [extracellular] + 1.4172e-06 prot_P51659 [extracellular] => acetyl-CoA [peroxisome] + H+ [peroxisome] + H2O2 [peroxisome] + NADH [peroxisome] + palmitoyl-CoA [peroxisome] | several | - | ACAA1 and HSD17B4 and ACOX1 | -
Lecithin-Cholesterol Acyltransferase (No1) | cholesterol + PC-LD pool + 3.3102e-06 prot_P04180 => cholesterol-ester pool + 2-lysolecithin pool | extracellular | - | LCAT | -
Peroxisomal Acyl Coenzyme A Thioesterase (No1) | H2O [peroxisome] + Pristanoyl Coenzyme A [peroxisome] + 8.4175e-07 prot_P49753 [extracellular] => CoA [peroxisome] + H+ [peroxisome] + pristanic acid [peroxisome] | several | - | ACOT2 | -
Long-Chain-Fatty-Acid- Coenzyme A Ligase (arm) | ATP + CoA + pristanic acid => pmet_RE3074X | peroxisome | - | ACSL4 or ACSL3 or ACSL1 | -
Long-Chain-Fatty-Acid- Coenzyme A Ligase (No1) | 0.0095785 prot_O60488 [extracellular] + pmet_RE3074X [peroxisome] => (2S)-pristanoyl-CoA [peroxisome] + AMP [peroxisome] + PPi [peroxisome] | several | - | ACSL4 | -
Long-Chain-Fatty-Acid- Coenzyme A Ligase (reversible) (arm) | (2S)-pristanoyl-CoA + AMP + PPi => pmet_RE3074X_REV | peroxisome | - | ACSL4 or ACSL3 or ACSL1 | -
Long-Chain-Fatty-Acid- Coenzyme A Ligase (reversible) (No1) | 0.00023148 prot_O60488 [extracellular] + pmet_RE3074X_REV [peroxisome] => ATP [peroxisome] + CoA [peroxisome] + pristanic acid [peroxisome] | several | - | ACSL4 | -
Long-Chain-Fatty-Acid- Coenzyme A Ligase (reversible) (No2) | 0.00023148 prot_O95573 [extracellular] + pmet_RE3074X_REV [peroxisome] => ATP [peroxisome] + CoA [peroxisome] + pristanic acid [peroxisome] | several | - | ACSL3 | -
Long-Chain-Fatty-Acid- Coenzyme A Ligase (reversible) (No3) | 0.00023148 prot_P33121 [extracellular] + pmet_RE3074X_REV [peroxisome] => ATP [peroxisome] + CoA [peroxisome] + pristanic acid [peroxisome] | several | - | ACSL1 | -
Long-Chain-Fatty-Acid- Coenzyme A Ligase (No2) | 0.0095785 prot_O95573 [extracellular] + pmet_RE3074X [peroxisome] => (2S)-pristanoyl-CoA [peroxisome] + AMP [peroxisome] + PPi [peroxisome] | several | - | ACSL3 | -
Long-Chain-Fatty-Acid- Coenzyme A Ligase (No3) | 0.0095785 prot_P33121 [extracellular] + pmet_RE3074X [peroxisome] => (2S)-pristanoyl-CoA [peroxisome] + AMP [peroxisome] + PPi [peroxisome] | several | - | ACSL1 | -
Peroxisomal Acyl Coenzyme A Thioesterase (No1) | H2O [peroxisome] + phytanoyl-CoA [peroxisome] + 8.4175e-07 prot_P49753 [extracellular] => CoA [peroxisome] + H+ [peroxisome] + Phytanate [peroxisome] | several | - | ACOT2 | -
Long-Chain-Fatty-Acid---Coa Ligase (arm) | ATP + CoA + palmitolate => pmet_r1251 | endoplasmic reticulum | - | ACSL4 or ACSL3 or ACSL1 | -
Long-Chain-Fatty-Acid---Coa Ligase (No1) | 0.0095785 prot_O60488 [extracellular] + pmet_r1251 [endoplasmic reticulum] => AMP [endoplasmic reticulum] + PPi [endoplasmic reticulum] + (2E)-hexadecenoyl-CoA [endoplasmic reticulum] | several | - | ACSL4 | -
Long-Chain-Fatty-Acid---Coa Ligase (No2) | 0.0095785 prot_O95573 [extracellular] + pmet_r1251 [endoplasmic reticulum] => AMP [endoplasmic reticulum] + PPi [endoplasmic reticulum] + (2E)-hexadecenoyl-CoA [endoplasmic reticulum] | several | - | ACSL3 | -
Long-Chain-Fatty-Acid---Coa Ligase (No3) | 0.0095785 prot_P33121 [extracellular] + pmet_r1251 [endoplasmic reticulum] => AMP [endoplasmic reticulum] + PPi [endoplasmic reticulum] + (2E)-hexadecenoyl-CoA [endoplasmic reticulum] | several | - | ACSL1 | -
Long-Chain-Fatty-Acid---Coa Ligase (arm) | ATP + CoA + palmitolate => pmet_r1252 | cytosol | - | ACSL4 or ACSL3 or ACSL1 | -
Long-Chain-Fatty-Acid---Coa Ligase (No1) | 0.0095785 prot_O60488 [extracellular] + pmet_r1252 [cytosol] => AMP [cytosol] + PPi [cytosol] + (2E)-hexadecenoyl-CoA [cytosol] | several | - | ACSL4 | -
Long-Chain-Fatty-Acid---Coa Ligase (No2) | 0.0095785 prot_O95573 [extracellular] + pmet_r1252 [cytosol] => AMP [cytosol] + PPi [cytosol] + (2E)-hexadecenoyl-CoA [cytosol] | several | - | ACSL3 | -
Long-Chain-Fatty-Acid---Coa Ligase (No3) | 0.0095785 prot_P33121 [extracellular] + pmet_r1252 [cytosol] => AMP [cytosol] + PPi [cytosol] + (2E)-hexadecenoyl-CoA [cytosol] | several | - | ACSL1 | -
Long-Chain-Fatty-Acid---Coa Ligase (arm) | ATP + CoA + 8 H+ + stearidonic acid => pmet_r1253 | endoplasmic reticulum | - | ACSL4 or ACSL3 or ACSL1 | -
Long-Chain-Fatty-Acid---Coa Ligase (No1) | 0.0095785 prot_O60488 [extracellular] + pmet_r1253 [endoplasmic reticulum] => AMP [endoplasmic reticulum] + PPi [endoplasmic reticulum] + stearoyl-CoA [endoplasmic reticulum] | several | - | ACSL4 | -
Long-Chain-Fatty-Acid---Coa Ligase (No2) | 0.0095785 prot_O95573 [extracellular] + pmet_r1253 [endoplasmic reticulum] => AMP [endoplasmic reticulum] + PPi [endoplasmic reticulum] + stearoyl-CoA [endoplasmic reticulum] | several | - | ACSL3 | -
Long-Chain-Fatty-Acid---Coa Ligase (No3) | 0.0095785 prot_P33121 [extracellular] + pmet_r1253 [endoplasmic reticulum] => AMP [endoplasmic reticulum] + PPi [endoplasmic reticulum] + stearoyl-CoA [endoplasmic reticulum] | several | - | ACSL1 | -
Long-Chain-Fatty-Acid---Coa Ligase (arm) | ATP + CoA + linolenate => pmet_r1259 | endoplasmic reticulum | - | ACSL4 or ACSL3 or ACSL1 | -
Long-Chain-Fatty-Acid---Coa Ligase (No1) | 0.0095785 prot_O60488 [extracellular] + pmet_r1259 [endoplasmic reticulum] => AMP [endoplasmic reticulum] + gamma-linolenoyl-CoA [endoplasmic reticulum] + PPi [endoplasmic reticulum] | several | - | ACSL4 | -
Long-Chain-Fatty-Acid---Coa Ligase (No2) | 0.0095785 prot_O95573 [extracellular] + pmet_r1259 [endoplasmic reticulum] => AMP [endoplasmic reticulum] + gamma-linolenoyl-CoA [endoplasmic reticulum] + PPi [endoplasmic reticulum] | several | - | ACSL3 | -
Long-Chain-Fatty-Acid---Coa Ligase (No3) | 0.0095785 prot_P33121 [extracellular] + pmet_r1259 [endoplasmic reticulum] => AMP [endoplasmic reticulum] + gamma-linolenoyl-CoA [endoplasmic reticulum] + PPi [endoplasmic reticulum] | several | - | ACSL1 | -
Long-Chain-Acyl Coenzyme A Dehydrogenase (arm) | 3-oxooleoyl-CoA + CoA => pmet_r1481 | mitochondria | - | (HADHB and ACAA2) or (ACAA1 and HADHB) | -
Long-Chain-Acyl Coenzyme A Dehydrogenase (No1) | 1.8769e-05 prot_P42765 [extracellular] + 1.8769e-05 prot_P55084 [extracellular] + pmet_r1481 [mitochondria] => acetyl-CoA [mitochondria] + palmitoleoyl-CoA [mitochondria] | several | - | HADHB and ACAA2 | -
Long-Chain-Acyl Coenzyme A Dehydrogenase (No2) | 1.8769e-05 prot_P55084 [extracellular] + 1.8769e-05 prot_P09110 [extracellular] + pmet_r1481 [mitochondria] => acetyl-CoA [mitochondria] + palmitoleoyl-CoA [mitochondria] | several | - | ACAA1 and HADHB | -
Long-Chain-Fatty-Acid- Coenzyme A Ligase (arm) | ATP + CoA + palmitolate => pmet_RE2912M | mitochondria | - | ACSL4 or ACSL3 or ACSL1 | -
Long-Chain-Fatty-Acid- Coenzyme A Ligase (No1) | 0.0095785 prot_O60488 [extracellular] + pmet_RE2912M [mitochondria] => AMP [mitochondria] + palmitoleoyl-CoA [mitochondria] + PPi [mitochondria] | several | - | ACSL4 | -
Long-Chain-Fatty-Acid- Coenzyme A Ligase (No2) | 0.0095785 prot_O95573 [extracellular] + pmet_RE2912M [mitochondria] => AMP [mitochondria] + palmitoleoyl-CoA [mitochondria] + PPi [mitochondria] | several | - | ACSL3 | -
Long-Chain-Fatty-Acid- Coenzyme A Ligase (No3) | 0.0095785 prot_P33121 [extracellular] + pmet_RE2912M [mitochondria] => AMP [mitochondria] + palmitoleoyl-CoA [mitochondria] + PPi [mitochondria] | several | - | ACSL1 | -
Acyl Coenzyme A Oxidase (No1) | cis,cis-myristo-5,8-dienoyl-CoA [mitochondria] + O2 [mitochondria] + 12.8601 prot_Q15067 [extracellular] => H2O2 [mitochondria] + trans-2-cis,cis-5,8-tetradecatrienoyl-CoA [mitochondria] | several | - | ACOX1 | -
RE3110R (arm) | (6Z,9Z,12Z,15Z)-octadecatetraenoyl-CoA + H+ + malonyl-CoA => pmet_RE3110R | endoplasmic reticulum | - | ELOVL5 or ELOVL1 or ELOVL6 or ELOVL2 | -
RE3110R (No1) | 0.00010288 prot_Q9NYP7 [extracellular] + pmet_RE3110R [endoplasmic reticulum] => CO2 [endoplasmic reticulum] + CoA [endoplasmic reticulum] + 3-keto-eicosa-8,11,14,17-all-cis-tetraenoyl-CoA [endoplasmic reticulum] | several | - | ELOVL5 | -
RE3112R (No1) | H+ [endoplasmic reticulum] + NADPH [endoplasmic reticulum] + 3-keto-eicosa-8,11,14,17-all-cis-tetraenoyl-CoA [endoplasmic reticulum] + 3.8052e-06 prot_Q9BW60 [extracellular] => NADP+ [endoplasmic reticulum] + 3(S)-hydroxy-all-cis-8,11,14,17-eicosatetraenoyl-CoA [endoplasmic reticulum] | several | - | ELOVL1 | -
RE3113R (No1) | 3(S)-hydroxy-all-cis-8,11,14,17-eicosatetraenoyl-CoA [endoplasmic reticulum] + 1.4172e-07 prot_Q9BW60 [extracellular] => H2O [endoplasmic reticulum] + eicosa-(2E,8Z,11Z,14Z,17Z)-pentaenoyl-CoA [endoplasmic reticulum] | several | - | ELOVL1 | -
RE3106R (No1) | H+ [endoplasmic reticulum] + NADPH [endoplasmic reticulum] + eicosa-(2E,8Z,11Z,14Z,17Z)-pentaenoyl-CoA [endoplasmic reticulum] + 3.8052e-06 prot_Q9BW60 [extracellular] => (8Z,11Z,14Z,17Z)-eicosatetraenoyl-CoA [endoplasmic reticulum] + NADP+ [endoplasmic reticulum] | several | - | ELOVL1 | -
RE3170R (arm) | (8Z,11Z,14Z,17Z)-eicosatetraenoyl-CoA + H+ + malonyl-CoA => pmet_RE3170R | endoplasmic reticulum | - | ELOVL5 or ELOVL1 or ELOVL6 or ELOVL2 | -
RE3170R (No1) | 0.00010288 prot_Q9NYP7 [extracellular] + pmet_RE3170R [endoplasmic reticulum] => CO2 [endoplasmic reticulum] + CoA [endoplasmic reticulum] + 3-oxo-docosa-10,13,16,19-all-cis-tetraenoyl-CoA [endoplasmic reticulum] | several | - | ELOVL5 | -
RE3171R (No1) | H+ [endoplasmic reticulum] + NADPH [endoplasmic reticulum] + 3-oxo-docosa-10,13,16,19-all-cis-tetraenoyl-CoA [endoplasmic reticulum] + 3.8052e-06 prot_Q9BW60 [extracellular] => NADP+ [endoplasmic reticulum] + 3(S)-hydroxy-docosa-10,13,16,19-all-cis-tetraenoyl-CoA [endoplasmic reticulum] | several | - | ELOVL1 | -
RE3172R (No1) | 3(S)-hydroxy-docosa-10,13,16,19-all-cis-tetraenoyl-CoA [endoplasmic reticulum] + 1.4172e-07 prot_Q9BW60 [extracellular] => H2O [endoplasmic reticulum] + trans,cis,cis,cis,cis-2,10,13,16,19-docosapentaenoyl-CoA [endoplasmic reticulum] | several | - | ELOVL1 | -
RE3169R (No1) | H+ [endoplasmic reticulum] + NADPH [endoplasmic reticulum] + trans,cis,cis,cis,cis-2,10,13,16,19-docosapentaenoyl-CoA [endoplasmic reticulum] + 3.8052e-06 prot_Q9BW60 [extracellular] => 10,13,16,19-docosatetraenoyl-CoA [endoplasmic reticulum] + NADP+ [endoplasmic reticulum] | several | - | ELOVL1 | -
RE3174R (arm) | 10,13,16,19-docosatetraenoyl-CoA + H+ + malonyl-CoA => pmet_RE3174R | endoplasmic reticulum | - | ELOVL5 or ELOVL1 or ELOVL6 or ELOVL2 | -
RE3174R (No1) | 0.00010288 prot_Q9NYP7 [extracellular] + pmet_RE3174R [endoplasmic reticulum] => CO2 [endoplasmic reticulum] + CoA [endoplasmic reticulum] + 3-oxo-tetracosa-12,15,18,21-all-cis-tetraenoyl-CoA [endoplasmic reticulum] | several | - | ELOVL5 | -
RE3175R (No1) | H+ [endoplasmic reticulum] + NADPH [endoplasmic reticulum] + 3-oxo-tetracosa-12,15,18,21-all-cis-tetraenoyl-CoA [endoplasmic reticulum] + 3.8052e-06 prot_Q9BW60 [extracellular] => NADP+ [endoplasmic reticulum] + 3(S)-hydroxy-tetracosa-12,15,18,21-all-cis-tetraenoyl-CoA [endoplasmic reticulum] | several | - | ELOVL1 | -
RE3176R (No1) | 3(S)-hydroxy-tetracosa-12,15,18,21-all-cis-tetraenoyl-CoA [endoplasmic reticulum] + 1.4172e-07 prot_Q9BW60 [extracellular] => H2O [endoplasmic reticulum] + trans,cis,cis,cis,cis-2,12,15,18,21-tetracosapentaenoyl-CoA [endoplasmic reticulum] | several | - | ELOVL1 | -
RE3173R (No1) | H+ [endoplasmic reticulum] + NADPH [endoplasmic reticulum] + trans,cis,cis,cis,cis-2,12,15,18,21-tetracosapentaenoyl-CoA [endoplasmic reticulum] + 3.8052e-06 prot_Q9BW60 [extracellular] => 12,15,18,21-tetracosatetraenoyl-CoA [endoplasmic reticulum] + NADP+ [endoplasmic reticulum] | several | - | ELOVL1 | -
RE3173R (reversible) (No1) | 12,15,18,21-tetracosatetraenoyl-CoA [endoplasmic reticulum] + NADP+ [endoplasmic reticulum] + 1.4172e-07 prot_Q9BW60 [extracellular] => H+ [endoplasmic reticulum] + NADPH [endoplasmic reticulum] + trans,cis,cis,cis,cis-2,12,15,18,21-tetracosapentaenoyl-CoA [endoplasmic reticulum] | several | - | ELOVL1 | -
RE3176R (reversible) (No1) | H2O [endoplasmic reticulum] + trans,cis,cis,cis,cis-2,12,15,18,21-tetracosapentaenoyl-CoA [endoplasmic reticulum] + 1.4172e-07 prot_Q9BW60 [extracellular] => 3(S)-hydroxy-tetracosa-12,15,18,21-all-cis-tetraenoyl-CoA [endoplasmic reticulum] | several | - | ELOVL1 | -
RE3175R (reversible) (No1) | NADP+ [endoplasmic reticulum] + 3(S)-hydroxy-tetracosa-12,15,18,21-all-cis-tetraenoyl-CoA [endoplasmic reticulum] + 1.4172e-07 prot_Q9BW60 [extracellular] => H+ [endoplasmic reticulum] + NADPH [endoplasmic reticulum] + 3-oxo-tetracosa-12,15,18,21-all-cis-tetraenoyl-CoA [endoplasmic reticulum] | several | - | ELOVL1 | -
RE3174R (No2) | 0.00010288 prot_Q9BW60 [extracellular] + pmet_RE3174R [endoplasmic reticulum] => CO2 [endoplasmic reticulum] + CoA [endoplasmic reticulum] + 3-oxo-tetracosa-12,15,18,21-all-cis-tetraenoyl-CoA [endoplasmic reticulum] | several | - | ELOVL1 | -
RE3174R (No3) | 0.00010288 prot_Q9H5J4 [extracellular] + pmet_RE3174R [endoplasmic reticulum] => CO2 [endoplasmic reticulum] + CoA [endoplasmic reticulum] + 3-oxo-tetracosa-12,15,18,21-all-cis-tetraenoyl-CoA [endoplasmic reticulum] | several | - | ELOVL6 | -
RE3174R (No4) | 0.00010288 prot_Q9NXB9 [extracellular] + pmet_RE3174R [endoplasmic reticulum] => CO2 [endoplasmic reticulum] + CoA [endoplasmic reticulum] + 3-oxo-tetracosa-12,15,18,21-all-cis-tetraenoyl-CoA [endoplasmic reticulum] | several | - | ELOVL2 | -
RE3169R (reversible) (No1) | 10,13,16,19-docosatetraenoyl-CoA [endoplasmic reticulum] + NADP+ [endoplasmic reticulum] + 1.4172e-07 prot_Q9BW60 [extracellular] => H+ [endoplasmic reticulum] + NADPH [endoplasmic reticulum] + trans,cis,cis,cis,cis-2,10,13,16,19-docosapentaenoyl-CoA [endoplasmic reticulum] | several | - | ELOVL1 | -
RE3172R (reversible) (No1) | H2O [endoplasmic reticulum] + trans,cis,cis,cis,cis-2,10,13,16,19-docosapentaenoyl-CoA [endoplasmic reticulum] + 1.4172e-07 prot_Q9BW60 [extracellular] => 3(S)-hydroxy-docosa-10,13,16,19-all-cis-tetraenoyl-CoA [endoplasmic reticulum] | several | - | ELOVL1 | -
RE3171R (reversible) (No1) | NADP+ [endoplasmic reticulum] + 3(S)-hydroxy-docosa-10,13,16,19-all-cis-tetraenoyl-CoA [endoplasmic reticulum] + 1.4172e-07 prot_Q9BW60 [extracellular] => H+ [endoplasmic reticulum] + NADPH [endoplasmic reticulum] + 3-oxo-docosa-10,13,16,19-all-cis-tetraenoyl-CoA [endoplasmic reticulum] | several | - | ELOVL1 | -
RE3170R (No2) | 0.00010288 prot_Q9BW60 [extracellular] + pmet_RE3170R [endoplasmic reticulum] => CO2 [endoplasmic reticulum] + CoA [endoplasmic reticulum] + 3-oxo-docosa-10,13,16,19-all-cis-tetraenoyl-CoA [endoplasmic reticulum] | several | - | ELOVL1 | -
RE3170R (No3) | 0.00010288 prot_Q9H5J4 [extracellular] + pmet_RE3170R [endoplasmic reticulum] => CO2 [endoplasmic reticulum] + CoA [endoplasmic reticulum] + 3-oxo-docosa-10,13,16,19-all-cis-tetraenoyl-CoA [endoplasmic reticulum] | several | - | ELOVL6 | -
RE3170R (No4) | 0.00010288 prot_Q9NXB9 [extracellular] + pmet_RE3170R [endoplasmic reticulum] => CO2 [endoplasmic reticulum] + CoA [endoplasmic reticulum] + 3-oxo-docosa-10,13,16,19-all-cis-tetraenoyl-CoA [endoplasmic reticulum] | several | - | ELOVL2 | -
RE3106R (reversible) (No1) | (8Z,11Z,14Z,17Z)-eicosatetraenoyl-CoA [endoplasmic reticulum] + NADP+ [endoplasmic reticulum] + 1.4172e-07 prot_Q9BW60 [extracellular] => H+ [endoplasmic reticulum] + NADPH [endoplasmic reticulum] + eicosa-(2E,8Z,11Z,14Z,17Z)-pentaenoyl-CoA [endoplasmic reticulum] | several | - | ELOVL1 | -
RE3113R (reversible) (No1) | H2O [endoplasmic reticulum] + eicosa-(2E,8Z,11Z,14Z,17Z)-pentaenoyl-CoA [endoplasmic reticulum] + 1.4172e-07 prot_Q9BW60 [extracellular] => 3(S)-hydroxy-all-cis-8,11,14,17-eicosatetraenoyl-CoA [endoplasmic reticulum] | several | - | ELOVL1 | -
RE3112R (reversible) (No1) | NADP+ [endoplasmic reticulum] + 3(S)-hydroxy-all-cis-8,11,14,17-eicosatetraenoyl-CoA [endoplasmic reticulum] + 1.4172e-07 prot_Q9BW60 [extracellular] => H+ [endoplasmic reticulum] + NADPH [endoplasmic reticulum] + 3-keto-eicosa-8,11,14,17-all-cis-tetraenoyl-CoA [endoplasmic reticulum] | several | - | ELOVL1 | -
RE3110R (No2) | 0.00010288 prot_Q9BW60 [extracellular] + pmet_RE3110R [endoplasmic reticulum] => CO2 [endoplasmic reticulum] + CoA [endoplasmic reticulum] + 3-keto-eicosa-8,11,14,17-all-cis-tetraenoyl-CoA [endoplasmic reticulum] | several | - | ELOVL1 | -
RE3110R (No3) | 0.00010288 prot_Q9H5J4 [extracellular] + pmet_RE3110R [endoplasmic reticulum] => CO2 [endoplasmic reticulum] + CoA [endoplasmic reticulum] + 3-keto-eicosa-8,11,14,17-all-cis-tetraenoyl-CoA [endoplasmic reticulum] | several | - | ELOVL6 | -
RE3110R (No4) | 0.00010288 prot_Q9NXB9 [extracellular] + pmet_RE3110R [endoplasmic reticulum] => CO2 [endoplasmic reticulum] + CoA [endoplasmic reticulum] + 3-keto-eicosa-8,11,14,17-all-cis-tetraenoyl-CoA [endoplasmic reticulum] | several | - | ELOVL2 | -
RE3120R (arm) | (5Z,8Z,11Z,14Z,17Z)-eicosapentaenoyl-CoA + H+ + malonyl-CoA => pmet_RE3120R | endoplasmic reticulum | - | ELOVL5 or ELOVL1 or ELOVL6 or ELOVL2 | -
RE3120R (No1) | 0.00010288 prot_Q9NYP7 [extracellular] + pmet_RE3120R [endoplasmic reticulum] => CO2 [endoplasmic reticulum] + CoA [endoplasmic reticulum] + 3-oxo-docosa-7,10,13,16,19-all-cis-pentaenoyl-CoA [endoplasmic reticulum] | several | - | ELOVL5 | -
RE3121R (No1) | H+ [endoplasmic reticulum] + NADPH [endoplasmic reticulum] + 3-oxo-docosa-7,10,13,16,19-all-cis-pentaenoyl-CoA [endoplasmic reticulum] + 3.8052e-06 prot_Q9BW60 [extracellular] => NADP+ [endoplasmic reticulum] + 3(S)-hydroxy-docosa-7,10,13,16,19-all-cis-pentaenoyl-CoA [endoplasmic reticulum] | several | - | ELOVL1 | -
RE3122R (No1) | 3(S)-hydroxy-docosa-7,10,13,16,19-all-cis-pentaenoyl-CoA [endoplasmic reticulum] + 1.4172e-07 prot_Q9BW60 [extracellular] => H2O [endoplasmic reticulum] + 2-trans-7,10,13,16,19-all-cis-docosahexaenoyl-CoA [endoplasmic reticulum] | several | - | ELOVL1 | -
RE3119R (No1) | H+ [endoplasmic reticulum] + NADPH [endoplasmic reticulum] + 2-trans-7,10,13,16,19-all-cis-docosahexaenoyl-CoA [endoplasmic reticulum] + 3.8052e-06 prot_Q9BW60 [extracellular] => (7Z,10Z,13Z,16Z,19Z)-docosapentaenoyl-CoA [endoplasmic reticulum] + NADP+ [endoplasmic reticulum] | several | - | ELOVL1 | -
RE3119R (reversible) (No1) | (7Z,10Z,13Z,16Z,19Z)-docosapentaenoyl-CoA [endoplasmic reticulum] + NADP+ [endoplasmic reticulum] + 1.4172e-07 prot_Q9BW60 [extracellular] => H+ [endoplasmic reticulum] + NADPH [endoplasmic reticulum] + 2-trans-7,10,13,16,19-all-cis-docosahexaenoyl-CoA [endoplasmic reticulum] | several | - | ELOVL1 | -
RE3122R (reversible) (No1) | H2O [endoplasmic reticulum] + 2-trans-7,10,13,16,19-all-cis-docosahexaenoyl-CoA [endoplasmic reticulum] + 1.4172e-07 prot_Q9BW60 [extracellular] => 3(S)-hydroxy-docosa-7,10,13,16,19-all-cis-pentaenoyl-CoA [endoplasmic reticulum] | several | - | ELOVL1 | -
RE3121R (reversible) (No1) | NADP+ [endoplasmic reticulum] + 3(S)-hydroxy-docosa-7,10,13,16,19-all-cis-pentaenoyl-CoA [endoplasmic reticulum] + 1.4172e-07 prot_Q9BW60 [extracellular] => H+ [endoplasmic reticulum] + NADPH [endoplasmic reticulum] + 3-oxo-docosa-7,10,13,16,19-all-cis-pentaenoyl-CoA [endoplasmic reticulum] | several | - | ELOVL1 | -
RE3120R (No2) | 0.00010288 prot_Q9BW60 [extracellular] + pmet_RE3120R [endoplasmic reticulum] => CO2 [endoplasmic reticulum] + CoA [endoplasmic reticulum] + 3-oxo-docosa-7,10,13,16,19-all-cis-pentaenoyl-CoA [endoplasmic reticulum] | several | - | ELOVL1 | -
RE3120R (No3) | 0.00010288 prot_Q9H5J4 [extracellular] + pmet_RE3120R [endoplasmic reticulum] => CO2 [endoplasmic reticulum] + CoA [endoplasmic reticulum] + 3-oxo-docosa-7,10,13,16,19-all-cis-pentaenoyl-CoA [endoplasmic reticulum] | several | - | ELOVL6 | -
RE3120R (No4) | 0.00010288 prot_Q9NXB9 [extracellular] + pmet_RE3120R [endoplasmic reticulum] => CO2 [endoplasmic reticulum] + CoA [endoplasmic reticulum] + 3-oxo-docosa-7,10,13,16,19-all-cis-pentaenoyl-CoA [endoplasmic reticulum] | several | - | ELOVL2 | -
RE3161R (arm) | H+ + linoleoyl-CoA + malonyl-CoA => pmet_RE3161R | endoplasmic reticulum | - | ELOVL5 or ELOVL1 or ELOVL6 or ELOVL2 | -
RE3161R (No1) | 0.00010288 prot_Q9NYP7 [extracellular] + pmet_RE3161R [endoplasmic reticulum] => CO2 [endoplasmic reticulum] + CoA [endoplasmic reticulum] + 3-oxoeicosa-cis,cis-11,14-dienoyl-CoA [endoplasmic reticulum] | several | - | ELOVL5 | -
RE3162R (No1) | H+ [endoplasmic reticulum] + NADPH [endoplasmic reticulum] + 3-oxoeicosa-cis,cis-11,14-dienoyl-CoA [endoplasmic reticulum] + 3.8052e-06 prot_Q9BW60 [extracellular] => NADP+ [endoplasmic reticulum] + (3S)-hydroxy-eicosa-cis,cis-11,14-dienoyl-CoA [endoplasmic reticulum] | several | - | ELOVL1 | -
RE3163R (No1) | (3S)-hydroxy-eicosa-cis,cis-11,14-dienoyl-CoA [endoplasmic reticulum] + 1.4172e-07 prot_Q9BW60 [extracellular] => H2O [endoplasmic reticulum] + trans,cis,cis-2,11,14-eicosatrienoyl-CoA [endoplasmic reticulum] | several | - | ELOVL1 | -
RE3164R (No1) | H+ [endoplasmic reticulum] + NADPH [endoplasmic reticulum] + trans,cis,cis-2,11,14-eicosatrienoyl-CoA [endoplasmic reticulum] + 3.8052e-06 prot_Q9BW60 [extracellular] => (11Z,14Z)-eicosadienoyl-CoA [endoplasmic reticulum] + NADP+ [endoplasmic reticulum] | several | - | ELOVL1 | -
RE3164R (reversible) (No1) | (11Z,14Z)-eicosadienoyl-CoA [endoplasmic reticulum] + NADP+ [endoplasmic reticulum] + 1.4172e-07 prot_Q9BW60 [extracellular] => H+ [endoplasmic reticulum] + NADPH [endoplasmic reticulum] + trans,cis,cis-2,11,14-eicosatrienoyl-CoA [endoplasmic reticulum] | several | - | ELOVL1 | -
RE3163R (reversible) (No1) | H2O [endoplasmic reticulum] + trans,cis,cis-2,11,14-eicosatrienoyl-CoA [endoplasmic reticulum] + 1.4172e-07 prot_Q9BW60 [extracellular] => (3S)-hydroxy-eicosa-cis,cis-11,14-dienoyl-CoA [endoplasmic reticulum] | several | - | ELOVL1 | -
RE3162R (reversible) (No1) | NADP+ [endoplasmic reticulum] + (3S)-hydroxy-eicosa-cis,cis-11,14-dienoyl-CoA [endoplasmic reticulum] + 1.4172e-07 prot_Q9BW60 [extracellular] => H+ [endoplasmic reticulum] + NADPH [endoplasmic reticulum] + 3-oxoeicosa-cis,cis-11,14-dienoyl-CoA [endoplasmic reticulum] | several | - | ELOVL1 | -
RE3161R (No2) | 0.00010288 prot_Q9BW60 [extracellular] + pmet_RE3161R [endoplasmic reticulum] => CO2 [endoplasmic reticulum] + CoA [endoplasmic reticulum] + 3-oxoeicosa-cis,cis-11,14-dienoyl-CoA [endoplasmic reticulum] | several | - | ELOVL1 | -
RE3161R (No3) | 0.00010288 prot_Q9H5J4 [extracellular] + pmet_RE3161R [endoplasmic reticulum] => CO2 [endoplasmic reticulum] + CoA [endoplasmic reticulum] + 3-oxoeicosa-cis,cis-11,14-dienoyl-CoA [endoplasmic reticulum] | several | - | ELOVL6 | -
RE3161R (No4) | 0.00010288 prot_Q9NXB9 [extracellular] + pmet_RE3161R [endoplasmic reticulum] => CO2 [endoplasmic reticulum] + CoA [endoplasmic reticulum] + 3-oxoeicosa-cis,cis-11,14-dienoyl-CoA [endoplasmic reticulum] | several | - | ELOVL2 | -
RE3165R (arm) | dihomo-gamma-linolenoyl-CoA + H+ + malonyl-CoA => pmet_RE3165R | endoplasmic reticulum | - | ELOVL5 or ELOVL1 or ELOVL6 or ELOVL2 | -
RE3165R (No1) | 0.00010288 prot_Q9NYP7 [extracellular] + pmet_RE3165R [endoplasmic reticulum] => CO2 [endoplasmic reticulum] + CoA [endoplasmic reticulum] + 3-oxo-docosa-cis,cis,cis-10,13,16-trienoyl-CoA [endoplasmic reticulum] | several | - | ELOVL5 | -
RE3166R (No1) | H+ [endoplasmic reticulum] + NADPH [endoplasmic reticulum] + 3-oxo-docosa-cis,cis,cis-10,13,16-trienoyl-CoA [endoplasmic reticulum] + 3.8052e-06 prot_Q9BW60 [extracellular] => NADP+ [endoplasmic reticulum] + 3(S)-hydroxy-10,13,16-all-cis-docosatrienoyl-CoA [endoplasmic reticulum] | several | - | ELOVL1 | -
RE3167R (No1) | 3(S)-hydroxy-10,13,16-all-cis-docosatrienoyl-CoA [endoplasmic reticulum] + 1.4172e-07 prot_Q9BW60 [extracellular] => H2O [endoplasmic reticulum] + trans,cis,cis,cis-2,10,13,16-docosatetraenoyl-CoA [endoplasmic reticulum] | several | - | ELOVL1 | -
RE3168R (No1) | H+ [endoplasmic reticulum] + NADPH [endoplasmic reticulum] + trans,cis,cis,cis-2,10,13,16-docosatetraenoyl-CoA [endoplasmic reticulum] + 3.8052e-06 prot_Q9BW60 [extracellular] => 10,13,16-docosatrienoyl-CoA [endoplasmic reticulum] + NADP+ [endoplasmic reticulum] | several | - | ELOVL1 | -
RE3168R (reversible) (No1) | 10,13,16-docosatrienoyl-CoA [endoplasmic reticulum] + NADP+ [endoplasmic reticulum] + 1.4172e-07 prot_Q9BW60 [extracellular] => H+ [endoplasmic reticulum] + NADPH [endoplasmic reticulum] + trans,cis,cis,cis-2,10,13,16-docosatetraenoyl-CoA [endoplasmic reticulum] | several | - | ELOVL1 | -
RE3167R (reversible) (No1) | H2O [endoplasmic reticulum] + trans,cis,cis,cis-2,10,13,16-docosatetraenoyl-CoA [endoplasmic reticulum] + 1.4172e-07 prot_Q9BW60 [extracellular] => 3(S)-hydroxy-10,13,16-all-cis-docosatrienoyl-CoA [endoplasmic reticulum] | several | - | ELOVL1 | -
RE3166R (reversible) (No1) | NADP+ [endoplasmic reticulum] + 3(S)-hydroxy-10,13,16-all-cis-docosatrienoyl-CoA [endoplasmic reticulum] + 1.4172e-07 prot_Q9BW60 [extracellular] => H+ [endoplasmic reticulum] + NADPH [endoplasmic reticulum] + 3-oxo-docosa-cis,cis,cis-10,13,16-trienoyl-CoA [endoplasmic reticulum] | several | - | ELOVL1 | -
RE3165R (No2) | 0.00010288 prot_Q9BW60 [extracellular] + pmet_RE3165R [endoplasmic reticulum] => CO2 [endoplasmic reticulum] + CoA [endoplasmic reticulum] + 3-oxo-docosa-cis,cis,cis-10,13,16-trienoyl-CoA [endoplasmic reticulum] | several | - | ELOVL1 | -
RE3165R (No3) | 0.00010288 prot_Q9H5J4 [extracellular] + pmet_RE3165R [endoplasmic reticulum] => CO2 [endoplasmic reticulum] + CoA [endoplasmic reticulum] + 3-oxo-docosa-cis,cis,cis-10,13,16-trienoyl-CoA [endoplasmic reticulum] | several | - | ELOVL6 | -
RE3165R (No4) | 0.00010288 prot_Q9NXB9 [extracellular] + pmet_RE3165R [endoplasmic reticulum] => CO2 [endoplasmic reticulum] + CoA [endoplasmic reticulum] + 3-oxo-docosa-cis,cis,cis-10,13,16-trienoyl-CoA [endoplasmic reticulum] | several | - | ELOVL2 | -
Absorption Or Uptake of 13-Docosenoic Acid into Cells (arm) | ATP [cytosol] + cis-erucic acid [extracellular] + CoA [cytosol] => pmet_DOCO13EFATP [cytosol] | several | - | SLC27A5 or SLC27A1 or SLC27A3 or SLC27A4 | -
Absorption Or Uptake of 13-Docosenoic Acid into Cells (No1) | 0.00017815 prot_Q9Y2P5 [extracellular] + pmet_DOCO13EFATP [cytosol] => AMP [cytosol] + PPi [cytosol] + 13-Docosenoyl Coenzyme A [cytosol] | several | - | SLC27A5 | -
Absorption Or Uptake of 13-Docosenoic Acid into Cells (No2) | 4.6296e-05 prot_Q6PCB7 [extracellular] + pmet_DOCO13EFATP [cytosol] => AMP [cytosol] + PPi [cytosol] + 13-Docosenoyl Coenzyme A [cytosol] | several | - | SLC27A1 | -
Absorption Or Uptake of 13-Docosenoic Acid into Cells (No3) | 4.6296e-05 prot_Q5K4L6 [extracellular] + pmet_DOCO13EFATP [cytosol] => AMP [cytosol] + PPi [cytosol] + 13-Docosenoyl Coenzyme A [cytosol] | several | - | SLC27A3 | -
Absorption Or Uptake of 13-Docosenoic Acid into Cells (No4) | 4.6296e-05 prot_Q6P1M0 [extracellular] + pmet_DOCO13EFATP [cytosol] => AMP [cytosol] + PPi [cytosol] + 13-Docosenoyl Coenzyme A [cytosol] | several | - | SLC27A4 | -
Fatty Acid Alpha Oxidation (2-Hydroxyphytanoyl Coenzyme A) (NADP), Peroxisomal (No1) | 2-hydroxyphytanoyl-CoA [peroxisome] + H2O [peroxisome] + NADP+ [peroxisome] + 7.4873e-05 prot_P51648 [extracellular] + 7.4873e-05 prot_Q9UJ83 [extracellular] => formyl-CoA [peroxisome] + 2 H+ [peroxisome] + NADPH [peroxisome] + pristanic acid [peroxisome] | several | - | ALDH3A2 and HACL1 | -
RE3072X (reversible) (No1) | 2(S)-pristanal [peroxisome] + formyl-CoA [peroxisome] + 2.0576e-06 prot_Q9UJ83 [extracellular] => 3(S)-2-Hydroxyphytanoyl Coenzyme A [peroxisome] | several | - | HACL1 | -
RE3072X (No1) | 3(S)-2-Hydroxyphytanoyl Coenzyme A [peroxisome] + 2.0576e-06 prot_Q9UJ83 [extracellular] => 2(S)-pristanal [peroxisome] + formyl-CoA [peroxisome] | several | - | HACL1 | -
Fatty Acid Alpha Oxidation (2-Hydroxyphytanoyl Coenzyme A) (NAD), Peroxisomal (No1) | 2-hydroxyphytanoyl-CoA [peroxisome] + H2O [peroxisome] + NAD+ [peroxisome] + 7.9365e-05 prot_P51648 [extracellular] + 7.9365e-05 prot_Q9UJ83 [extracellular] => formyl-CoA [peroxisome] + 2 H+ [peroxisome] + NADH [peroxisome] + pristanic acid [peroxisome] | several | - | ALDH3A2 and HACL1 | -
Fatty Acid Beta Oxidation (C17->C15), Mitochondrial (No1) | CoA [mitochondria] + FAD [mitochondria] + H2O [mitochondria] + heptadecanoyl-CoA [mitochondria] + NAD+ [mitochondria] + 6.825e-06 prot_P49748 [extracellular] + 6.825e-06 prot_P40939 [extracellular] + 6.825e-06 prot_P55084 [extracellular] => acetyl-CoA [mitochondria] + FADH2 [mitochondria] + H+ [mitochondria] + NADH [mitochondria] + pentadecanoyl-CoA [mitochondria] | several | - | ACADVL and HADHA and HADHB | -
Beta Oxidation of Long Chain Fatty Acid (Odd Chain) (arm) | 6 CoA + 6 FAD + 6 H2O + 6 NAD+ + pentadecanoyl-CoA => pmet_FAOXC150m | mitochondria | - | ACADM or ACADS | -
Beta Oxidation of Long Chain Fatty Acid (Odd Chain) (No1) | 1.4468e-05 prot_P11310 [extracellular] + pmet_FAOXC150m [mitochondria] => 6 acetyl-CoA [mitochondria] + 6 FADH2 [mitochondria] + 6 H+ [mitochondria] + 6 NADH [mitochondria] + propanoyl-CoA [mitochondria] | several | - | ACADM | -
Beta Oxidation of Long Chain Fatty Acid (Odd Chain) (No2) | 6.825e-06 prot_P16219 [extracellular] + pmet_FAOXC150m [mitochondria] => 6 acetyl-CoA [mitochondria] + 6 FADH2 [mitochondria] + 6 H+ [mitochondria] + 6 NADH [mitochondria] + propanoyl-CoA [mitochondria] | several | - | ACADS | -
Fatty Acid Beta Oxidation (C15->C13), Mitochondrial (No1) | CoA [mitochondria] + FAD [mitochondria] + H2O [mitochondria] + NAD+ [mitochondria] + pentadecanoyl-CoA [mitochondria] + 6.825e-06 prot_P49748 [extracellular] + 6.825e-06 prot_P40939 [extracellular] + 6.825e-06 prot_P55084 [extracellular] => acetyl-CoA [mitochondria] + FADH2 [mitochondria] + H+ [mitochondria] + NADH [mitochondria] + Tridecanoyl Coenzyme A [mitochondria] | several | - | ACADVL and HADHA and HADHB | -
Fatty Acid Beta Oxidation (C13->C11), Mitochondrial (No1) | CoA [mitochondria] + FAD [mitochondria] + H2O [mitochondria] + NAD+ [mitochondria] + Tridecanoyl Coenzyme A [mitochondria] + 6.825e-06 prot_P49748 [extracellular] + 6.825e-06 prot_P40939 [extracellular] + 6.825e-06 prot_P55084 [extracellular] => acetyl-CoA [mitochondria] + FADH2 [mitochondria] + H+ [mitochondria] + NADH [mitochondria] + Undecanoyl Coenzyme A [mitochondria] | several | - | ACADVL and HADHA and HADHB | -
Fatty Acid Beta Oxidation (C11->C9), Mitochondrial (No1) | CoA [mitochondria] + FAD [mitochondria] + H2O [mitochondria] + NAD+ [mitochondria] + Undecanoyl Coenzyme A [mitochondria] + 1.5288e-07 prot_P11310 [extracellular] + 1.5288e-07 prot_P30084 [extracellular] + 1.5288e-07 prot_Q16836 [extracellular] + 1.5288e-07 prot_P42765 [extracellular] => acetyl-CoA [mitochondria] + FADH2 [mitochondria] + H+ [mitochondria] + NADH [mitochondria] + Nonanoyl Coenzyme A [mitochondria] | several | - | ACADM and ECHS1 and HADH and ACAA2 | -
Fatty Acid Beta Oxidation (C9->C7), Mitochondrial (No1) | CoA [mitochondria] + FAD [mitochondria] + H2O [mitochondria] + NAD+ [mitochondria] + Nonanoyl Coenzyme A [mitochondria] + 1.5288e-07 prot_P11310 [extracellular] + 1.5288e-07 prot_P30084 [extracellular] + 1.5288e-07 prot_Q16836 [extracellular] + 1.5288e-07 prot_P42765 [extracellular] => acetyl-CoA [mitochondria] + FADH2 [mitochondria] + H+ [mitochondria] + NADH [mitochondria] + Heptanoyl Coenzyme A [mitochondria] | several | - | ACADM and ECHS1 and HADH and ACAA2 | -
Fatty Acid Beta Oxidation (C7->C5), Mitochondrial (No1) | CoA [mitochondria] + FAD [mitochondria] + H2O [mitochondria] + NAD+ [mitochondria] + Heptanoyl Coenzyme A [mitochondria] + 1.5288e-07 prot_P11310 [extracellular] + 1.5288e-07 prot_P30084 [extracellular] + 1.5288e-07 prot_Q16836 [extracellular] + 1.5288e-07 prot_P42765 [extracellular] => acetyl-CoA [mitochondria] + FADH2 [mitochondria] + H+ [mitochondria] + NADH [mitochondria] + Pentanoyl Coenzyme A [mitochondria] | several | - | ACADM and ECHS1 and HADH and ACAA2 | -

Subsystem: Fatty acid oxidation